# Metabolic pathways - Clavibacter californiensis (part 3 of 6)
KEGG pathway ccaf01100
Organism: Clavibacter californiensis (Prokaryotes > Bacteria > Actinomycetota > Clavibacter)
Derived from the reference map by orthology, which does not show that the pathway is active here.
Only part of this genome's gene assignments is listed here.

## Riboflavin biosynthesis, plants and bacteria, GTP => riboflavin/FMN/FAD (module M00125, partly present)
Step 3: 5-Amino-6-(5'-phosphoribosylamino)uracil <=> 5-Amino-6-(5'-phospho-D-ribitylamino)uracil. 5-Amino-6-(5'-phospho-D-ribitylamino)uracil + NADP+ <=> 5-Amino-6-(5'-phosphoribosylamino)uracil + NADPH + H+ (R03458, EC 1.1.1.193). Catalysed by diaminohydroxyphosphoribosylaminopyrimidine deaminase / 5-amino-6-(5-phosphoribosylamino)uracil reductase: ribD.
Step 4: 5-Amino-6-(5'-phospho-D-ribitylamino)uracil <=> 5-Amino-6-(1-D-ribitylamino)uracil. Reaction R07280.
Step 5: New starting compound: D-Ribulose 5-phosphate <=> L-3,4-Dihydroxybutan-2-one 4-phosphate. D-Ribulose 5-phosphate <=> L-3,4-Dihydroxybutan-2-one 4-phosphate + Formate (R07281, EC 4.1.99.12). Catalysed by 3,4-dihydroxy 2-butanone 4-phosphate synthase / GTP cyclohydrolase II: ribA.
Step 6: 5-Amino-6-(1-D-ribitylamino)uracil + L-3,4-Dihydroxybutan-2-one 4-phosphate <=> 6,7-Dimethyl-8-(D-ribityl)lumazine. 5-Amino-6-(1-D-ribitylamino)uracil + L-3,4-Dihydroxybutan-2-one 4-phosphate <=> 6,7-Dimethyl-8-(D-ribityl)lumazine + 2 H2O + Orthophosphate (R04457, EC 2.5.1.78). Catalysed by 6,7-dimethyl-8-ribityllumazine synthase: ribH (FGD68_06870).
Step 7: 6,7-Dimethyl-8-(D-ribityl)lumazine <=> Riboflavin. 2 6,7-Dimethyl-8-(D-ribityl)lumazine <=> Riboflavin + 5-Amino-6-(1-D-ribitylamino)uracil (R00066, EC 2.5.1.9). Catalysed by riboflavin synthase: FGD68_06880.
Step 8: Riboflavin <=> FMN. ATP + Riboflavin <=> ADP + FMN (R00549, EC 2.7.1.26). Catalysed by riboflavin kinase / FMN adenylyltransferase: FGD68_13175.
Step 9: FMN <=> FAD. ATP + FMN <=> Diphosphate + FAD (R00161, EC 2.7.7.2). Catalysed by riboflavin kinase / FMN adenylyltransferase: FGD68_13175.

## Reductive citrate cycle (Arnon-Buchanan cycle) (module M00173, partly present)
Step 1: Acetyl-CoA <=> Pyruvate. Reaction R01196 or R10866.
Step 2: Pyruvate <=> Phosphoenolpyruvate. Reaction R00199 or R00206.
Step 3: Phosphoenolpyruvate <=> Oxaloacetate. Orthophosphate + Oxaloacetate <=> H2O + Phosphoenolpyruvate + CO2 (R00345, EC 4.1.1.31). Catalysed by phosphoenolpyruvate carboxylase: FGD68_03885.
- Alternative to steps 2-3: Pyruvate <=> Oxaloacetate. ATP + Pyruvate + HCO3- <=> ADP + Orthophosphate + Oxaloacetate (R00344, EC 6.4.1.1). Catalysed by pyruvate carboxylase: FGD68_11870.
Step 4: Oxaloacetate <=> (S)-Malate. Reaction R00342.
Step 5: (S)-Malate <=> Fumarate. Reaction R01082 (FGD68_13580), as in step 9 of module M00009.
Step 6: Fumarate <=> Succinate. Reaction R02164 (sdhA, FGD68_06915, sdhC), as in step 8 of module M00009.
Step 7: Succinate <=> Succinyl-CoA. Reaction R00405 (sucD, sucC), as in step 7 of module M00009.
Step 8: Succinyl-CoA <=> 2-Oxoglutarate. Reaction R01197.
Step 9: 2-Oxoglutarate <=> Isocitrate. Reaction R00267 (FGD68_14985), as in step 3 of module M00009.
Step 10: Isocitrate <=> cis-Aconitate. Reaction R01900 (acnA), as in step 2 of module M00009.
Step 11: cis-Aconitate <=> Citrate. Reaction R01325 (acnA), as in step 2 of module M00009.
Step 12: Citrate <=> (3S)-Citryl-CoA. Reaction R01322.
Step 13: (3S)-Citryl-CoA <=> Oxaloacetate + Acetyl-CoA. Reaction R00354.

## Heme biosynthesis, bacteria, glutamyl-tRNA => coproporphyrin III => heme (module M00926, partly present)
Step 1: L-Glutamyl-tRNA(Glu) <=> (S)-4-Amino-5-oxopentanoate. Reaction R04109 (FGD68_05020), as in step 2 of module M00121.
Step 2: (S)-4-Amino-5-oxopentanoate <=> 5-Aminolevulinate. Reaction R02272 (FGD68_05085), as in step 3 of module M00121.
Step 3: 5-Aminolevulinate <=> Porphobilinogen. Reaction R00036 (hemB), as in step 4 of module M00121.
Step 4: Porphobilinogen <=> Hydroxymethylbilane. Reaction R00084 (hemC), as in step 5 of module M00121.
Step 5: Hydroxymethylbilane <=> Uroporphyrinogen III. Reaction R03165 (FGD68_05075, FGD68_08255), as in step 6 of module M00121.
Step 6: Uroporphyrinogen III <=> Coproporphyrinogen III. Reaction R03197 (hemE), as in step 7 of module M00121.
Step 7: Coproporphyrinogen III <=> Coproporphyrin III. Coproporphyrinogen III + 3 Oxygen <=> Coproporphyrin III + 3 Hydrogen peroxide (R04178, EC 1.3.3.15). Catalysed by protoporphyrinogen/coproporphyrinogen III oxidase: hemG.
Step 8: Coproporphyrin III <=> Fe-coproporphyrin III. Fe-coproporphyrin III + 2 H+ <=> Coproporphyrin III + Fe2+ (R11329, EC 4.99.1.9). Catalysed by protoporphyrin/coproporphyrin ferrochelatase: FGD68_05065.
Step 9: Fe-coproporphyrin III <=> Heme. Reaction R11522.

## Menaquinone biosynthesis, chorismate (+ polyprenyl-PP) => menaquinol (module M00116, partly present)
Step 1: Chorismate <=> Isochorismate (R01717, EC 5.4.4.2). Catalysed by menaquinone-specific isochorismate synthase: FGD68_01235.
Step 2: Isochorismate <=> 2-Succinyl-5-enolpyruvyl-6-hydroxy-3-cyclohexene-1-carboxylate. Isochorismate + 2-Oxoglutarate <=> 2-Succinyl-5-enolpyruvyl-6-hydroxy-3-cyclohexene-1-carboxylate + CO2 (R08165, EC 2.2.1.9). Catalysed by 2-succinyl-5-enolpyruvyl-6-hydroxy-3-cyclohexene-1-carboxylate synthase: menD (FGD68_01255).
Step 3: 2-Succinyl-5-enolpyruvyl-6-hydroxy-3-cyclohexene-1-carboxylate <=> (1R,6R)-6-Hydroxy-2-succinylcyclohexa-2,4-diene-1-carboxylate. Reaction R08166.
Step 4: (1R,6R)-6-Hydroxy-2-succinylcyclohexa-2,4-diene-1-carboxylate <=> 2-Succinylbenzoate. 2-Succinylbenzoate + H2O <=> (1R,6R)-6-Hydroxy-2-succinylcyclohexa-2,4-diene-1-carboxylate (R04031, EC 4.2.1.113). Catalysed by o-succinylbenzoate synthase: FGD68_04980.
Step 5: 2-Succinylbenzoate <=> 2-Succinylbenzoyl-CoA. ATP + 2-Succinylbenzoate + CoA <=> AMP + Diphosphate + 2-Succinylbenzoyl-CoA (R04030, EC 6.2.1.26). Catalysed by o-succinylbenzoate---CoA ligase: FGD68_04990.
Step 6: 2-Succinylbenzoyl-CoA <=> 1,4-Dihydroxy-2-naphthoyl-CoA. 2-Succinylbenzoyl-CoA <=> 1,4-Dihydroxy-2-naphthoyl-CoA + H2O (R07263, EC 4.1.3.36). Catalysed by naphthoate synthase: FGD68_04985.
Step 7: 1,4-Dihydroxy-2-naphthoyl-CoA <=> 1,4-Dihydroxy-2-naphthoate. Reaction R07262.
Step 8: 1,4-Dihydroxy-2-naphthoate + all-trans-Polyprenyl diphosphate <=> Demethylmenaquinol. all-trans-Polyprenyl diphosphate + 1,4-Dihydroxy-2-naphthoate <=> Demethylmenaquinol + Diphosphate + CO2 (R10757, EC 2.5.1.74). Catalysed by 1,4-dihydroxy-2-naphthoate polyprenyltransferase: FGD68_01285.
Step 9: Demethylmenaquinol <=> Menaquinol. Demethylmenaquinol + S-Adenosyl-L-methionine <=> Menaquinol + S-Adenosyl-L-homocysteine (R09736, EC 2.1.1.163). Catalysed by demethylmenaquinone methyltransferase / 2-methoxy-6-polyprenyl-1,4-benzoquinol methylase: ubiE (FGD68_01230).

## Shikimate pathway, phosphoenolpyruvate + erythrose-4P => chorismate (module M00022, partly present)
Step 1: Phosphoenolpyruvate + D-Erythrose 4-phosphate <=> 2-Dehydro-3-deoxy-D-arabino-heptonate 7-phosphate. Phosphoenolpyruvate + D-Erythrose 4-phosphate + H2O <=> 2-Dehydro-3-deoxy-D-arabino-heptonate 7-phosphate + Orthophosphate (R01826, EC 2.5.1.54). Catalysed by 3-deoxy-7-phosphoheptulonate synthase: FGD68_11840.
Step 2: 2-Dehydro-3-deoxy-D-arabino-heptonate 7-phosphate <=> 3-Dehydroquinate. 2-Dehydro-3-deoxy-D-arabino-heptonate 7-phosphate <=> 3-Dehydroquinate + Orthophosphate (R03083, EC 4.2.3.4). Catalysed by 3-dehydroquinate synthase: aroB (FGD68_11420).
Step 3: 3-Dehydroquinate <=> 3-Dehydroshikimate. 3-Dehydroquinate <=> 3-Dehydroshikimate + H2O (R03084, EC 4.2.1.10). Catalysed by 3-dehydroquinate dehydratase II: FGD68_11410.
Step 4: 3-Dehydroshikimate <=> Shikimate. Reaction R02413.
Step 5: Shikimate <=> Shikimate 3-phosphate. ATP + Shikimate <=> ADP + Shikimate 3-phosphate (R02412, EC 2.7.1.71). Catalysed by shikimate kinase: FGD68_11425.
Step 6: Shikimate 3-phosphate <=> 5-O-(1-Carboxyvinyl)-3-phosphoshikimate. Phosphoenolpyruvate + Shikimate 3-phosphate <=> Orthophosphate + 5-O-(1-Carboxyvinyl)-3-phosphoshikimate (R03460, EC 2.5.1.19). Catalysed by 3-phosphoshikimate 1-carboxyvinyltransferase: aroA (FGD68_08965).
Step 7: 5-O-(1-Carboxyvinyl)-3-phosphoshikimate <=> Chorismate. 5-O-(1-Carboxyvinyl)-3-phosphoshikimate <=> Chorismate + Orthophosphate (R01714, EC 4.2.3.5). Catalysed by chorismate synthase: aroC (FGD68_11430).

## Tryptophan biosynthesis, chorismate => tryptophan (module M00023, partly present)
Step 1: Chorismate <=> Anthranilate. Chorismate + Ammonia <=> Anthranilate + Pyruvate + H2O (R00985, EC 4.1.3.27). Catalysed by anthranilate synthase component I: FGD68_11270. Alternatively: Chorismate + L-Glutamine <=> Anthranilate + Pyruvate + L-Glutamate (R00986, EC 4.1.3.27). Catalysed by anthranilate synthase component I: FGD68_11270.
Step 2: Anthranilate <=> N-(5-Phospho-D-ribosyl)anthranilate. N-(5-Phospho-D-ribosyl)anthranilate + Diphosphate <=> Anthranilate + 5-Phospho-alpha-D-ribose 1-diphosphate (R01073, EC 2.4.2.18). Catalysed by anthranilate phosphoribosyltransferase: trpD (FGD68_11625).
Step 3: N-(5-Phospho-D-ribosyl)anthranilate <=> 1-(2-Carboxyphenylamino)-1-deoxy-D-ribulose 5-phosphate (R03509, EC 5.3.1.24). Catalysed by phosphoribosyl isomerase A: priA.
Step 4: 1-(2-Carboxyphenylamino)-1-deoxy-D-ribulose 5-phosphate <=> Indoleglycerol phosphate. 1-(2-Carboxyphenylamino)-1-deoxy-D-ribulose 5-phosphate <=> Indoleglycerol phosphate + CO2 + H2O (R03508, EC 4.1.1.48). Catalysed by indole-3-glycerol phosphate synthase: trpC (FGD68_11255).
Step 5: Indoleglycerol phosphate <=> L-Tryptophan. L-Serine + Indoleglycerol phosphate <=> L-Tryptophan + D-Glyceraldehyde 3-phosphate + H2O (R02722, EC 4.2.1.20). Catalysed by tryptophan synthase alpha chain: trpA (FGD68_11245); tryptophan synthase beta chain: trpB (FGD68_11250).

## De novo pyrimidine biosynthesis, glutamine (+ PRPP) => UMP (module M00051, partly present)
Step 1: L-Glutamine <=> Carbamoyl phosphate. Reaction R00575 (carB, carA), as in step 2 of module M00978.
Step 2: Carbamoyl phosphate <=> N-Carbamoyl-L-aspartate. Carbamoyl phosphate + L-Aspartate <=> Orthophosphate + N-Carbamoyl-L-aspartate (R01397, EC 2.1.3.2). Catalysed by aspartate carbamoyltransferase catalytic subunit: FGD68_11365.
Step 3: N-Carbamoyl-L-aspartate <=> (S)-Dihydroorotate. (S)-Dihydroorotate + H2O <=> N-Carbamoyl-L-aspartate (R01993, EC 3.5.2.3). Catalysed by dihydroorotase: FGD68_11360.
Step 4: (S)-Dihydroorotate <=> Orotate. (S)-Dihydroorotate + Quinone <=> Orotate + Hydroquinone (R01868, EC 1.3.5.2). Catalysed by dihydroorotate dehydrogenase: FGD68_11700.
Step 5: Orotate + 5-Phospho-alpha-D-ribose 1-diphosphate <=> Orotidine 5'-phosphate. Orotidine 5'-phosphate + Diphosphate <=> Orotate + 5-Phospho-alpha-D-ribose 1-diphosphate (R01870, EC 2.4.2.10). Catalysed by orotate phosphoribosyltransferase: pyrE (FGD68_04510).
Step 6: Orotidine 5'-phosphate <=> UMP. Orotidine 5'-phosphate <=> UMP + CO2 (R00965, EC 4.1.1.23). Catalysed by orotidine-5'-phosphate decarboxylase: pyrF (FGD68_11340).

## Trehalose biosynthesis, D-glucose-1P => trehalose (module M00565, partly present)
Step 1: D-Glucose 1-phosphate <=> ADP-glucose. ATP + D-Glucose 1-phosphate <=> Diphosphate + ADP-glucose (R00948, EC 2.7.7.27). Catalysed by glucose-1-phosphate adenylyltransferase: FGD68_11025.
Step 2: ADP-glucose <=> Amylose. Reaction R02421.
Step 3: Amylose <=> Starch (R02110, EC 2.4.1.18). Catalysed by 1,4-alpha-glucan branching enzyme: glgB (FGD68_09360).
Step 4: Starch <=> Maltodextrin. Starch + n H2O <=> (n+1) Maltodextrin (R11261, EC 3.2.1.68). Catalysed by isoamylase: glgX (FGD68_05870), glgX (FGD68_09535).
Step 5: Maltodextrin <=> 1-alpha-D-[(1->4)-alpha-D-Glucosyl](n-1)-alpha-D-glucopyranoside (R01824, EC 5.4.99.15). Catalysed by (1->4)-alpha-D-glucan 1-alpha-D-glucosylmutase: treY (FGD68_09530).
Step 6: 1-alpha-D-[(1->4)-alpha-D-Glucosyl](n-1)-alpha-D-glucopyranoside <=> alpha,alpha-Trehalose. 1-alpha-D-[(1->4)-alpha-D-Glucosyl](n-1)-alpha-D-glucopyranoside + H2O <=> alpha,alpha-Trehalose + Maltodextrin (R11256, EC 3.2.1.141). Catalysed by maltooligosyltrehalose trehalohydrolase: treZ (FGD68_09525).

## Purine degradation, xanthine => urea (module M00546, partly present)
Step 1: Xanthine <=> Urate. Reaction R02103 or R02107.
Step 2: Urate <=> 5-Hydroxyisourate. Urate + Oxygen + H2O <=> 5-Hydroxyisourate + Hydrogen peroxide (R02106, EC 1.7.3.3). Catalysed by urate oxidase: pucL (FGD68_03405).
Step 3: 5-Hydroxyisourate <=> 5-Hydroxy-2-oxo-4-ureido-2,5-dihydro-1H-imidazole-5-carboxylate. 5-Hydroxyisourate + H2O <=> 5-Hydroxy-2-oxo-4-ureido-2,5-dihydro-1H-imidazole-5-carboxylate (R06601, EC 3.5.2.17). Catalysed by 5-hydroxyisourate hydrolase: uraH (FGD68_03410).
Step 4: 5-Hydroxy-2-oxo-4-ureido-2,5-dihydro-1H-imidazole-5-carboxylate <=> (S)-Allantoin. 5-Hydroxy-2-oxo-4-ureido-2,5-dihydro-1H-imidazole-5-carboxylate <=> (S)-Allantoin + CO2 (R06604, EC 4.1.1.97). Catalysed by 2-oxo-4-hydroxy-4-carboxy-5-ureidoimidazoline decarboxylase: uraD (FGD68_03400).
Step 5: (S)-Allantoin <=> Allantoate. (S)-Allantoin + H2O <=> Allantoate (R02425, EC 3.5.2.5). Catalysed by allantoinase: allB (FGD68_03435).
Step 6: Allantoate <=> Urea. Reaction R02422.

## Fatty acid biosynthesis, initiation (module M00082, partly present)
Step 1: Acetyl-CoA <=> Malonyl-CoA. ATP + Acetyl-CoA + HCO3- <=> ADP + Orthophosphate + Malonyl-CoA (R00742, EC 6.4.1.2). Catalysed by acetyl-CoA/propionyl-CoA/long-chain acyl-CoA carboxylase, biotin carboxylase, biotin carboxyl carrier protein: FGD68_07025.
Step 2: Malonyl-CoA <=> Malonyl-[acyl-carrier protein]. Malonyl-CoA + Acyl-carrier protein <=> CoA + Malonyl-[acyl-carrier protein] (R01626, EC 2.3.1.39). Catalysed by [acyl-carrier-protein] S-malonyltransferase: FGD68_10515.
Step 3: From the substrate of step 1: Acetyl-CoA <=> Acetyl-[acyl-carrier protein]. Reaction R01624.
Step 4: Acetyl-[acyl-carrier protein] + Malonyl-[acyl-carrier protein] <=> Acetoacetyl-[acp]. Acetyl-[acyl-carrier protein] + Malonyl-[acyl-carrier protein] <=> Acetoacetyl-[acp] + CO2 + Acyl-carrier protein (R04355, EC 2.3.1.179). Catalysed by 3-oxoacyl-[acyl-carrier-protein] synthase II: FGD68_10500.
- Alternative to steps 3-4: Acetyl-CoA + Malonyl-[acyl-carrier protein] <=> Acetoacetyl-[acp]. Acetyl-CoA + Malonyl-[acyl-carrier protein] <=> Acetoacetyl-[acp] + CoA + CO2 (R10707, EC 2.3.1.180). Catalysed by 3-oxoacyl-[acyl-carrier-protein] synthase III: FGD68_10510.

## Molybdenum cofactor biosynthesis, GTP => molybdenum cofactor (module M00880, partly present)
Step 1: GTP <=> (8S)-3',8-Cyclo-7,8-dihydroguanosine 5'-triphosphate. GTP + S-Adenosyl-L-methionine + Reduced acceptor <=> (8S)-3',8-Cyclo-7,8-dihydroguanosine 5'-triphosphate + 5'-Deoxyadenosine + L-Methionine + Acceptor (R09394, EC 4.1.99.22). Catalysed by GTP 3',8-cyclase: moaA (FGD68_14045).
Step 2: (8S)-3',8-Cyclo-7,8-dihydroguanosine 5'-triphosphate <=> Precursor Z. (8S)-3',8-Cyclo-7,8-dihydroguanosine 5'-triphosphate + H2O <=> Precursor Z + Diphosphate (R11372, EC 4.6.1.17). Catalysed by cyclic pyranopterin monophosphate synthase: moaC (FGD68_13880).
Step 3: Precursor Z <=> Molybdopterin. Precursor Z + 2 Thiocarboxy-[sulfur-carrier protein] <=> Molybdopterin + 2 Sulfur-carrier protein (R09395, EC 2.8.1.12). Catalysed by molybdopterin synthase catalytic subunit: FGD68_13870.
Step 4: Molybdopterin <=> Adenylated molybdopterin. Reaction R09726.
Step 5: Adenylated molybdopterin <=> Molybdoenzyme molybdenum cofactor. Adenylated molybdopterin + Molybdate <=> Molybdoenzyme molybdenum cofactor + AMP + H2O (R09735, EC 2.10.1.1). Catalysed by molybdopterin molybdotransferase: FGD68_08295, FGD68_13885.

## Proline metabolism (module M00972, partly present)
Step 1: L-Ornithine <=> L-Glutamate 5-semialdehyde. L-Ornithine + 2-Oxoglutarate <=> L-Glutamate 5-semialdehyde + L-Glutamate (R00667, EC 2.6.1.13). Catalysed by ornithine--oxo-acid transaminase: rocD (FGD68_05235).
Step 2: L-Glutamate 5-semialdehyde <=> (S)-1-Pyrroline-5-carboxylate. L-Glutamate 5-semialdehyde <=> (S)-1-Pyrroline-5-carboxylate + H2O (R03314). Non-enzymatic.
Step 3: (S)-1-Pyrroline-5-carboxylate <=> L-Proline. L-Proline + NAD+ <=> (S)-1-Pyrroline-5-carboxylate + NADH + H+ (R01248, EC 1.5.1.2). Catalysed by pyrroline-5-carboxylate reductase: proC. Alternatively: Reaction R01251 (proC), as in step 4 of module M00015.
Step 4: L-Proline <=> (S)-1-Pyrroline-5-carboxylate. Reaction R01253 (FGD68_05185), as in step 1 of module M00970.

## Adenine ribonucleotide degradation, AMP => Urate (module M00958, partly present)
Step 1: AMP <=> IMP. Reaction R00181.
Step 2: IMP <=> Inosine. IMP + H2O <=> Inosine + Orthophosphate (R01126, EC 3.1.3.5). Catalysed by 5'-nucleotidase: FGD68_07740; 5'-nucleotidase: FGD68_04520.
Step 3: From the substrate of step 1: AMP <=> Adenosine. AMP + H2O <=> Adenosine + Orthophosphate (R00183, EC 3.1.3.5). Catalysed by 5'-nucleotidase: FGD68_07740; 5'-nucleotidase: FGD68_04520.
Step 4: Adenosine <=> Inosine. Adenosine + H2O <=> Inosine + Ammonia (R01560, EC 3.5.4.4). Catalysed by adenosine deaminase: FGD68_06985.
Step 5: Inosine <=> Hypoxanthine. Inosine + Orthophosphate <=> Hypoxanthine + alpha-D-Ribose 1-phosphate (R01863, EC 2.4.2.1). Catalysed by purine-nucleoside phosphorylase: FGD68_07015.
Step 6: Hypoxanthine <=> Xanthine. Reaction R01768 or R01769.
Step 7: Xanthine <=> Urate. Reaction R02103 or R02107.

## Galactofuranan biosynthesis, decaprenyl phosphate + UDP-GlcNAc (+ dTDP-Rha/UDP-Galf) => GL-5 (module M00888, partly present)
Step 1: Decaprenol phosphate + UDP-N-acetyl-D-glucosamine <=> GlcNAc-pyrophosphoryldecaprenol. UDP-N-acetyl-D-glucosamine + Decaprenol phosphate <=> UMP + GlcNAc-pyrophosphoryldecaprenol (R12075, EC 2.7.8.35). Catalysed by UDP-GlcNAc:undecaprenyl-phosphate/decaprenyl-phosphate GlcNAc-1-phosphate transferase: FGD68_07900.
Step 2: GlcNAc-pyrophosphoryldecaprenol + dTDP-L-rhamnose <=> Rhamnosyl-N-acetyl-glucosaminyl-decaprenyl diphosphate. Reaction R12077.
Step 3: Rhamnosyl-N-acetyl-glucosaminyl-decaprenyl diphosphate + UDP-alpha-D-galactofuranose <=> Glycolipid 3. UDP-alpha-D-galactofuranose + Rhamnosyl-N-acetyl-glucosaminyl-decaprenyl diphosphate <=> UDP + Glycolipid 3 (R12078, EC 2.4.1.287). Catalysed by rhamnopyranosyl-N-acetylglucosaminyl-diphospho-decaprenol beta-1,3/1,4-galactofuranosyltransferase: FGD68_07160.
Step 4: Glycolipid 3 <=> Glycolipid 4. UDP-alpha-D-galactofuranose + Glycolipid 3 <=> UDP + Glycolipid 4 (R12079, EC 2.4.1.287). Catalysed by rhamnopyranosyl-N-acetylglucosaminyl-diphospho-decaprenol beta-1,3/1,4-galactofuranosyltransferase: FGD68_07160.
Step 5: Glycolipid 4 <=> Glycolipid 5. UDP-alpha-D-galactofuranose + Glycolipid 4 <=> UDP + Glycolipid 5 (R12080, EC 2.4.1.288). Catalysed by galactofuranosylgalactofuranosylrhamnosyl-N-acetylglucosaminyl-diphospho-decaprenol beta-1,5/1,6-galactofuranosyltransferase: FGD68_07185.

## Phenylalanine biosynthesis, chorismate => phenylpyruvate => phenylalanine (module M00024, partly present)
Step 1: Chorismate <=> Prephenate (R01715, EC 5.4.99.5). Catalysed by chorismate mutase: FGD68_05580; chorismate mutase: aroQ (FGD68_03230).
Step 2: Prephenate <=> Phenylpyruvate. Prephenate <=> Phenylpyruvate + H2O + CO2 (R01373, EC 4.2.1.51). Catalysed by prephenate dehydratase: pheA (FGD68_04670).
Step 3: Phenylpyruvate <=> L-Phenylalanine. L-Phenylalanine + 2-Oxoglutarate <=> Phenylpyruvate + L-Glutamate (R00694, EC 2.6.1.1, 2.6.1.9). Catalysed by aspartate aminotransferase: FGD68_01130; histidinol-phosphate aminotransferase: FGD68_02020, FGD68_09940.

## Tyrosine biosynthesis, chorismate => HPP => tyrosine (module M00025, partly present)
Step 1: Chorismate <=> Prephenate. Reaction R01715 (FGD68_05580, aroQ), as in step 1 of module M00024.
Step 2: Prephenate <=> 3-(4-Hydroxyphenyl)pyruvate. Prephenate + NAD+ <=> 3-(4-Hydroxyphenyl)pyruvate + CO2 + NADH + H+ (R01728, EC 1.3.1.12). Catalysed by prephenate dehydrogenase: FGD68_12305.
Step 3: 3-(4-Hydroxyphenyl)pyruvate <=> L-Tyrosine. L-Tyrosine + 2-Oxoglutarate <=> 3-(4-Hydroxyphenyl)pyruvate + L-Glutamate (R00734, EC 2.6.1.1, 2.6.1.9). Catalysed by aspartate aminotransferase: FGD68_01130; histidinol-phosphate aminotransferase: FGD68_02020, FGD68_09940.

## GABA (gamma-Aminobutyrate) shunt (module M00027, partly present)
Step 1: L-Glutamate <=> 4-Aminobutanoate. Reaction R00261.
Step 2: 4-Aminobutanoate <=> Succinate semialdehyde. 4-Aminobutanoate + 2-Oxoglutarate <=> Succinate semialdehyde + L-Glutamate (R01648, EC 2.6.1.19). Catalysed by 4-aminobutyrate aminotransferase / (S)-3-amino-2-methylpropionate transaminase / 5-aminovalerate transaminase: gabT (FGD68_13285).
Step 3: Succinate semialdehyde <=> Succinate. Succinate semialdehyde + NAD+ + H2O <=> Succinate + NADH + H+ (R00713, EC 1.2.1.16). Catalysed by succinate-semialdehyde dehydrogenase / glutarate-semialdehyde dehydrogenase: FGD68_02770, FGD68_06755. Alternatively: Succinate semialdehyde + NADP+ + H2O <=> Succinate + NADPH + H+ (R00714, EC 1.2.1.16, 1.2.1.79). Catalysed by succinate-semialdehyde dehydrogenase / glutarate-semialdehyde dehydrogenase: FGD68_02770, FGD68_06755.

## ADP-LDmanHep biosynthesis, sedoheptulose-7P => ADP-LDmanHep (module M00064, partly present)
Step 1: Sedoheptulose 7-phosphate <=> D-glycero-beta-D-manno-Heptose 7-phosphate (R05645, EC 5.3.1.28). Catalysed by D-sedoheptulose 7-phosphate isomerase: FGD68_00675.
Step 2: D-glycero-beta-D-manno-Heptose 7-phosphate <=> D-glycero-beta-D-manno-Heptose 1,7-bisphosphate. ATP + D-glycero-beta-D-manno-Heptose 7-phosphate <=> ADP + D-glycero-beta-D-manno-Heptose 1,7-bisphosphate (R05646, EC 2.7.1.167). Catalysed by D-beta-D-heptose 7-phosphate kinase / D-beta-D-heptose 1-phosphate adenosyltransferase: FGD68_00680, rfaE2 (FGD68_00750).
Step 3: D-glycero-beta-D-manno-Heptose 1,7-bisphosphate <=> D-glycero-beta-D-manno-Heptose 1-phosphate. Reaction R05647.
Step 4: D-glycero-beta-D-manno-Heptose 1-phosphate <=> ADP-D-glycero-beta-D-manno-heptose. ATP + D-glycero-beta-D-manno-Heptose 1-phosphate <=> Diphosphate + ADP-D-glycero-beta-D-manno-heptose (R05644, EC 2.7.7.70). Catalysed by D-beta-D-heptose 7-phosphate kinase / D-beta-D-heptose 1-phosphate adenosyltransferase: FGD68_00680, rfaE2.
Step 5: ADP-D-glycero-beta-D-manno-heptose <=> ADP-L-glycero-beta-D-manno-heptose. Reaction R05176.

## C1-unit interconversion, prokaryotes (module M00140, partly present)
Step 1: Tetrahydrofolate <=> 5,10-Methylenetetrahydrofolate. 5,10-Methylenetetrahydrofolate + Glycine + H2O <=> Tetrahydrofolate + L-Serine (R00945, EC 2.1.2.1). Catalysed by glycine hydroxymethyltransferase: FGD68_14920.
Step 2: 5,10-Methylenetetrahydrofolate <=> 5,10-Methenyltetrahydrofolate. 5,10-Methylenetetrahydrofolate + NADP+ <=> 5,10-Methenyltetrahydrofolate + NADPH (R01220, EC 1.5.1.5). Catalysed by methylenetetrahydrofolate dehydrogenase (NADP+) / methenyltetrahydrofolate cyclohydrolase: FGD68_14915.
Step 3: 5,10-Methenyltetrahydrofolate <=> 10-Formyltetrahydrofolate. 5,10-Methenyltetrahydrofolate + H2O <=> 10-Formyltetrahydrofolate + H+ (R01655, EC 3.5.4.9). Catalysed by methylenetetrahydrofolate dehydrogenase (NADP+) / methenyltetrahydrofolate cyclohydrolase: FGD68_14915.
Step 4: 10-Formyltetrahydrofolate <=> Tetrahydrofolate. Reaction R00943.

## Isoleucine biosynthesis, pyruvate => 2-oxobutanoate (module M00535, partly present)
Step 1: Pyruvate <=> (R)-2-Methylmalate. Reaction R07399.
Step 2: (R)-2-Methylmalate <=> 2-Methylmaleate. (R)-2-Methylmalate <=> 2-Methylmaleate + H2O (R03896, EC 4.2.1.35). Catalysed by 3-isopropylmalate/(R)-2-methylmalate dehydratase large subunit: leuC; 3-isopropylmalate/(R)-2-methylmalate dehydratase small subunit: leuD.
Step 3: 2-Methylmaleate <=> D-erythro-3-Methylmalate. 2-Methylmaleate + H2O <=> D-erythro-3-Methylmalate (R03898, EC 4.2.1.35). Catalysed by 3-isopropylmalate/(R)-2-methylmalate dehydratase large subunit: leuC; 3-isopropylmalate/(R)-2-methylmalate dehydratase small subunit: leuD.
Step 4: D-erythro-3-Methylmalate <=> 2-Oxobutanoate. 2-Oxobutanoate + CO2 + NADH + H+ <=> D-erythro-3-Methylmalate + NAD+ (R00994, EC 1.1.1.85). Catalysed by 3-isopropylmalate dehydrogenase: FGD68_07610.

## Betaine degradation, bacteria, betaine => pyruvate (module M00975, partly present)
Step 1: Betaine <=> N,N-Dimethylglycine. Reaction R13016.
Step 2: N,N-Dimethylglycine <=> Sarcosine. Reaction R01564 or R01565 or R13028.
Step 3: Sarcosine <=> Glycine. Sarcosine + H2O + Oxygen <=> Glycine + Formaldehyde + Hydrogen peroxide (R00610, EC 1.5.3.1). Catalysed by sarcosine oxidase: FGD68_02990.
Step 4: Glycine <=> L-Serine. Reaction R00945 (FGD68_14920), as in step 1 of module M00140.
Step 5: L-Serine <=> Pyruvate. L-Serine <=> Pyruvate + Ammonia (R00220, EC 4.3.1.17, 4.3.1.19). Catalysed by L-serine dehydratase: FGD68_14330; threonine dehydratase: ilvA (FGD68_13640).

## Guanine ribonucleotide degradation, GMP => Urate (module M00959, partly present)
Step 1: GMP <=> Guanosine. GMP + H2O <=> Guanosine + Orthophosphate (R01227, EC 3.1.3.5). Catalysed by 5'-nucleotidase: FGD68_07740; 5'-nucleotidase: FGD68_04520.
Step 2: Guanosine <=> Guanine. Guanosine + Orthophosphate <=> Guanine + alpha-D-Ribose 1-phosphate (R02147, EC 2.4.2.1). Catalysed by purine-nucleoside phosphorylase: FGD68_07015.
Step 3: Guanine <=> Xanthine. Guanine + H2O <=> Xanthine + Ammonia (R01676, EC 3.5.4.3). Catalysed by guanine deaminase: FGD68_12060.
Step 4: Xanthine <=> Urate. Reaction R02103 or R02107.

## Glycogen degradation, glycogen => glucose-6P (module M00855, partly present)
Step 1: Starch <=> D-Glucose 1-phosphate. Starch + Orthophosphate <=> Amylose + D-Glucose 1-phosphate (R02111, EC 2.4.1.1). Catalysed by glycogen phosphorylase: glgP (FGD68_09370); glycogen debranching enzyme: FGD68_09380.
Step 2: D-Glucose 1-phosphate <=> D-Glucose 6-phosphate (R08639, EC 5.4.2.2). Catalysed by phosphoglucomutase: pgm.

## Further reactions
- Acetoacetyl-[acp] <=> (3R)-3-Hydroxybutanoyl-[acyl-carrier protein]. (3R)-3-Hydroxybutanoyl-[acyl-carrier protein] + NADP+ <=> Acetoacetyl-[acp] + NADPH + H+ (R04533, EC 1.1.1.100). Catalysed by 3-oxoacyl-[acyl-carrier protein] reductase: fabG (FGD68_11040), FGD68_11415.
- Butyryl-[acp] + Malonyl-[acyl-carrier protein] <=> 3-Oxohexanoyl-[acp]. Butyryl-[acp] + Malonyl-[acyl-carrier protein] <=> 3-Oxohexanoyl-[acp] + CO2 + Acyl-carrier protein (R04952, EC 2.3.1.179). Catalysed by 3-oxoacyl-[acyl-carrier-protein] synthase II: FGD68_10500.
- 3-Oxohexanoyl-[acp] <=> (3R)-3-Hydroxyhexanoyl-[acyl-carrier protein]. (3R)-3-Hydroxyhexanoyl-[acyl-carrier protein] + NADP+ <=> 3-Oxohexanoyl-[acp] + NADPH + H+ (R04953, EC 1.1.1.100). Catalysed by 3-oxoacyl-[acyl-carrier protein] reductase: fabG, FGD68_11415.
- Hexanoyl-[acp] + Malonyl-[acyl-carrier protein] <=> 3-Oxooctanoyl-[acp]. Hexanoyl-[acp] + Malonyl-[acyl-carrier protein] <=> 3-Oxooctanoyl-[acp] + CO2 + Acyl-carrier protein (R04957, EC 2.3.1.179). Catalysed by 3-oxoacyl-[acyl-carrier-protein] synthase II: FGD68_10500.
- 3-Oxooctanoyl-[acp] <=> (3R)-3-Hydroxyoctanoyl-[acyl-carrier protein]. (3R)-3-Hydroxyoctanoyl-[acyl-carrier protein] + NADP+ <=> 3-Oxooctanoyl-[acp] + NADPH + H+ (R04536, EC 1.1.1.100). Catalysed by 3-oxoacyl-[acyl-carrier protein] reductase: fabG, FGD68_11415.
- Octanoyl-[acp] + Malonyl-[acyl-carrier protein] <=> 3-Oxodecanoyl-[acp]. Octanoyl-[acp] + Malonyl-[acyl-carrier protein] <=> 3-Oxodecanoyl-[acp] + CO2 + Acyl-carrier protein (R04960, EC 2.3.1.179). Catalysed by 3-oxoacyl-[acyl-carrier-protein] synthase II: FGD68_10500.
- 3-Oxodecanoyl-[acp] <=> (3R)-3-Hydroxydecanoyl-[acyl-carrier protein]. (3R)-3-Hydroxydecanoyl-[acyl-carrier protein] + NADP+ <=> 3-Oxodecanoyl-[acp] + NADPH (R04534, EC 1.1.1.100). Catalysed by 3-oxoacyl-[acyl-carrier protein] reductase: fabG, FGD68_11415.
- Decanoyl-[acp] + Malonyl-[acyl-carrier protein] <=> 3-Oxododecanoyl-[acp]. Decanoyl-[acp] + Malonyl-[acyl-carrier protein] <=> 3-Oxododecanoyl-[acp] + CO2 + Acyl-carrier protein (R04963, EC 2.3.1.179). Catalysed by 3-oxoacyl-[acyl-carrier-protein] synthase II: FGD68_10500.
- 3-Oxododecanoyl-[acp] <=> (3R)-3-Hydroxydodecanoyl-[acyl-carrier protein]. (3R)-3-Hydroxydodecanoyl-[acyl-carrier protein] + NADP+ <=> 3-Oxododecanoyl-[acp] + NADPH + H+ (R04964, EC 1.1.1.100). Catalysed by 3-oxoacyl-[acyl-carrier protein] reductase: fabG, FGD68_11415.
- Dodecanoyl-[acyl-carrier protein] + Malonyl-[acyl-carrier protein] <=> 3-Oxotetradecanoyl-[acp]. Dodecanoyl-[acyl-carrier protein] + Malonyl-[acyl-carrier protein] <=> 3-Oxotetradecanoyl-[acp] + CO2 + Acyl-carrier protein (R04726, EC 2.3.1.179). Catalysed by 3-oxoacyl-[acyl-carrier-protein] synthase II: FGD68_10500.
- 3-Oxotetradecanoyl-[acp] <=> (3R)-3-Hydroxytetradecanoyl-[acyl-carrier protein]. (3R)-3-Hydroxytetradecanoyl-[acyl-carrier protein] + NADP+ <=> 3-Oxotetradecanoyl-[acp] + NADPH + H+ (R04566, EC 1.1.1.100). Catalysed by 3-oxoacyl-[acyl-carrier protein] reductase: fabG, FGD68_11415.
- Tetradecanoyl-[acp] + Malonyl-[acyl-carrier protein] <=> 3-Oxohexadecanoyl-[acp]. Tetradecanoyl-[acp] + Malonyl-[acyl-carrier protein] <=> 3-Oxohexadecanoyl-[acp] + CO2 + Acyl-carrier protein (R04968, EC 2.3.1.179). Catalysed by 3-oxoacyl-[acyl-carrier-protein] synthase II: FGD68_10500.
- 3-Oxohexadecanoyl-[acp] <=> (3R)-3-Hydroxypalmitoyl-[acyl-carrier protein]. (3R)-3-Hydroxypalmitoyl-[acyl-carrier protein] + NADP+ <=> 3-Oxohexadecanoyl-[acp] + NADPH + H+ (R04543, EC 1.1.1.100). Catalysed by 3-oxoacyl-[acyl-carrier protein] reductase: fabG, FGD68_11415.
- Propanoyl-CoA <=> (S)-Methylmalonyl-CoA. ATP + Propanoyl-CoA + HCO3- <=> ADP + Orthophosphate + (S)-Methylmalonyl-CoA (R01859, EC 6.4.1.3). Catalysed by acetyl-CoA/propionyl-CoA/long-chain acyl-CoA carboxylase, biotin carboxylase, biotin carboxyl carrier protein: FGD68_07025; propionyl-CoA/long-chain acyl-CoA carboxylase carboxyl transferase subunit: FGD68_07065.
